AGORA2 Salmonella enterica subsp enterica serovar Enteritidis str CDC 2010K 1795: Phenylalanine metabolism
Organism: Salmonella enterica subsp enterica serovar Enteritidis str CDC 2010K 1795
11 reactions and 21 genes.

- D-Erythrose 4-phosphate + H2O + Phosphoenolpyruvate -> 2-Dehydro-3-deoxy-D-arabino-heptonate 7-phosphate + phosphate in the cytosol. 3-deoxy-D-arabino-heptulosonate 7-phosphate synthetase (EC 4.1.2.15), encoded by unknown gene and (SEEE1795_RS29415 or SEEE1795_RS45935 or SEEE1795_RS42065) and unknown gene.
- 2-Dehydro-3-deoxy-D-arabino-heptonate 7-phosphate -> 3-Dehydroquinate + phosphate in the cytosol. 3-dehydroquinate synthase (EC 4.2.3.4), encoded by SEEE1795_RS25865.
- 3-Dehydroquinate -> 3-Dehydroshikimate + H2O in the cytosol. 3-dehydroquinate dehydratase, irreversible (EC 4.2.1.10), encoded by SEEE1795_RS29465.
- 3-Dehydroshikimate + H+ + NADPH <-> NADP+ + Shikimate in the cytosol. shikimate dehydrogenase (EC 1.1.1.25), encoded by SEEE1795_RS42375 or SEEE1795_RS29470 or SEEE1795_RS24950.
- ATP + Shikimate -> ADP + H+ + Shikimate 5-phosphate in the cytosol. shikimate kinase (EC 2.7.1.71), encoded by 886720.3.1560_3.peg or 886720.3.401_1.peg.
- Phosphoenolpyruvate + Shikimate 5-phosphate <-> 5-O-(1-Carboxyvinyl)-3-phosphoshikimate + phosphate in the cytosol. 3-phosphoshikimate 1-carboxyvinyltransferase (EC 2.5.1.19), encoded by 886720.3.4527_6.peg.
- 5-O-(1-Carboxyvinyl)-3-phosphoshikimate -> chorismate + phosphate in the cytosol. chorismate synthase (EC 4.2.3.5), encoded by 886720.3.479.peg.
- chorismate -> Prephenate in the cytosol. chorismate mutase (EC 5.4.99.5), encoded by 886720.3.3861_10_23.peg or 886720.3.3863_10_13.peg.
- L-Arogenate + Oxaloacetate <-> L-aspartate + Prephenate in the cytosol. L-arogenate:2-oxoglutarate aminotransferase (EC 2.6.1.57), encoded by 886720.3.1788_20.peg or 886720.3.2917_16.peg or 886720.3.3494_21.peg or 886720.3.3538_21.peg or 886720.3.3754_21.peg or 886720.3.3953_21.peg or 886720.3.4507_21.peg.
- H+ + Prephenate -> CO2 + H2O + keto-phenylpyruvate in the cytosol. prephenate dehydratase (EC 4.2.1.51), encoded by 886720.3.3863_10_13.peg.
- 2-Oxoglutarate + L-phenylalanine <-> L-glutamate + keto-phenylpyruvate in the cytosol. Phenylalanine Transaminase (EC 2.6.1.1, 2.6.1.42, 2.6.1.5, 2.6.1.57, 2.6.1.58, 2.6.1.9), encoded by 886720.3.1788_20.peg or 886720.3.2917_16.peg or 886720.3.3494_21.peg or 886720.3.3538_21.peg or 886720.3.3754_21.peg or 886720.3.3953_21.peg or 886720.3.4507_21.peg.